Cardiolipin Biosynthesis CL(18:1(9Z)/22:5(4Z,7Z,10Z,13Z,16Z)/16:1(9Z)/18:1(9Z)) (SMP0215943, PW217636)

Organism: Homo sapiens
Category: Metabolite Pathway / Metabolic

Reactions among these elements:
1. Dihydroxyacetone phosphate + NADH => Glycerol 3-phosphate + NAD; catalysed by Glycerol-3-phosphate dehydrogenase [NAD(+)], cytoplasmic (GPD1)
2. Oleoyl-CoA + Glycerol 3-phosphate => Coenzyme A + LysoPA(18:1(9Z)/0:0); catalysed by Glycerol-3-phosphate acyltransferase (GPAM), glycerol-3-phosphate acyltransferase
3. LysoPA(18:1(9Z)/0:0) + Osbondoyl-CoA => PA(18:1(9Z)/22:5(4Z,7Z,10Z,13Z,16Z)) + Coenzyme A; catalysed by 1-Acyl-sn-glycerol-3-phosphate acyltransferase epsilon (AGPAT5)
4. Cytidine triphosphate + PA(18:1(9Z)/22:5(4Z,7Z,10Z,13Z,16Z)) => Pyrophosphate + CDP-DG(18:1(9Z)/22:5(4Z,7Z,10Z,13Z,16Z)); catalysed by Phosphatidate cytidylyltransferase 2 (CDS2)
5. CDP-DG(18:1(9Z)/22:5(4Z,7Z,10Z,13Z,16Z)) + Glycerol 3-phosphate => PGP(18:1(9Z)/22:5(4Z,7Z,10Z,13Z,16Z)) + Cytidine monophosphate; catalysed by CDP-diacylglycerol--glycerol-3-phosphate 3-phosphatidyltransferase, mitochondrial (PGS1)

Proteins:
Glycerol-3-phosphate dehydrogenase [NAD(+)], cytoplasmic (GPD1, P21695); 1-Acyl-sn-glycerol-3-phosphate acyltransferase epsilon (AGPAT5, Q9NUQ2); Phosphatidate cytidylyltransferase 2 (CDS2, O95674); CDP-diacylglycerol--glycerol-3-phosphate 3-phosphatidyltransferase, mitochondrial (PGS1, Q32NB8); Phosphatidylglycerophosphatase and protein-tyrosine phosphatase 1 (PTPMT1, Q8WUK0); Cardiolipin synthase (CRLS1, Q9UJA2); Glycerol-3-phosphate acyltransferase

Genes in the diagram:
GPAM

Metabolites:
CDP-DG(16:1(9Z)/18:1(9Z)); CDP-DG(18:1(9Z)/22:5(4Z,7Z,10Z,13Z,16Z)); Coenzyme A; Cytidine monophosphate; Cytidine triphosphate; Dihydroxyacetone phosphate; Glycerol 3-phosphate; Hydrogen Ion; LysoPA(18:1(9Z)/0:0); NAD; NADH; Oleoyl-CoA; Osbondoyl-CoA; PA(18:1(9Z)/22:5(4Z,7Z,10Z,13Z,16Z)); PG(16:0/16:0); PGP(18:1(9Z)/22:5(4Z,7Z,10Z,13Z,16Z)); Phosphate; Pyrophosphate; Water

Description:
Cardiolipin (CL) is an important component of the inner mitochondrial membrane where it constitutes about 20% of the total lipid composition. It is essential for the optimal function of numerous enzymes that are involved in mitochondrial energy metabolism (Wikipedia). Cardiolipin biosynthesis occurs mainly in the mitochondria, but there also exists an alternative synthesis route for CDP-diacylglycerol that takes place in the endoplasmic reticulum. This second route may supplement this pathway. All membrane-localized enzymes are coloured dark green in the image. First, dihydroxyacetone phosphate (or glycerone phosphate) from glycolysis is used by the cytosolic enzyme glycerol-3-phosphate dehydrogenase [NAD(+)] to synthesize sn-glycerol 3-phosphate. Second, the mitochondrial outer membrane enzyme glycerol-3-phosphate acyltransferase esterifies an acyl-group to the sn-1 position of sn-glycerol 3-phosphate to form 1-acyl-sn-glycerol 3-phosphate (lysophosphatidic acid or LPA). Third, the enzyme 1-acyl-sn-glycerol-3-phosphate acyltransferase converts LPA into phosphatidic acid (PA or 1,2-diacyl-sn-glycerol 3-phosphate) by esterifying an acyl-group to the sn-2 position of the glycerol backbone. PA is then transferred to the inner mitochondrial membrane to continue cardiolipin synthesis. Fourth, magnesium-dependent phosphatidate cytidylyltransferase catalyzes the conversion of PA into CDP-diacylglycerol. Fifth, CDP-diacylglycerol--glycerol-3-phosphate 3-phosphatidyltransferase synthesizes phosphatidylglycerophosphate (PGP). Sixth, phosphatidylglycerophosphatase and protein-tyrosine phosphatase dephosphorylates PGP to form phosphatidylglycerol (PG). Last, cardiolipin synthase catalyzes the synthesis of cardiolipin by transferring a phosphatidyl group from a second CDP-diacylglycerol to PG. It requires a divalent metal cation cofactor.

References:
PMID 16678169, PMID 21173190, PMID 22409430, PMID 18238778, PMID 24549054, PMID 7772607, PMID 14702039, PMID 17974005